Glyoxylate and dicarboxylate metabolism in Oscillibacter sp KLE 1728
Subsystem of AGORA2 Oscillibacter sp KLE 1728, a genome-scale metabolic model of Oscillibacter sp KLE 1728, version 2.01. It holds 4 reactions and 6 genes.
Reactions are grouped by the subsystem they have in other AGORA2 strains.

1. hydroxypyruvate isomerase (HPYRI), EC 5.3.1.22
   3-hydroxypyruvate <=> 2-Hydroxy-3-oxopropanoate  (cytoplasm)
   Genes: HMPREF1545_RS05265

2. tartronate semialdehyde reductase irreversible (TRSAR)
   2-Hydroxy-3-oxopropanoate + proton + Nicotinamide adenine dinucleotide - reduced => D-glycerate + Nicotinamide adenine dinucleotide  (cytoplasm)
   Genes: HMPREF1545_RS02000 or HMPREF1545_RS17235

3. tartronate semialdehyde reductase, NADP (TRSARry), EC 1.1.1.60
   2-Hydroxy-3-oxopropanoate + proton + Nicotinamide adenine dinucleotide phosphate - reduced <=> D-glycerate + Nicotinamide adenine dinucleotide phosphate  (cytoplasm)
   Genes: HMPREF1545_RS17235 or HMPREF1545_RS02000

4. Phosphoglycolate Phosphatase (PGLYCP), EC 3.1.3.18
   2-phosphonatoglycolate(3-) + Water => glycolate + hydrogenphosphate  (cytoplasm)
   Genes: HMPREF1545_RS18400 or HMPREF1545_RS17180 or HMPREF1545_RS03490